Pathway: Fructose and mannose metabolism - Mycobacterium canettii CIPT 140060008
KEGG pathway mcq00051
Organism: Mycobacterium canettii CIPT 140060008 (Prokaryotes > Bacteria > Actinomycetota > Mycobacterium)
The steps and any description are KEGG's general ones. This genome's genes are matched to them by orthology.
Class: Metabolism > Carbohydrate metabolism

GDP-Man biosynthesis, Fru-6P => GDP-Man (module M01000, complete in this genome)
1. D-Fructose 6-phosphate <=> D-Mannose 6-phosphate. D-Mannose 6-phosphate <=> D-Fructose 6-phosphate (R00772, EC 5.3.1.8). Catalysed by mannose-6-phosphate isomerase: manA (BN44_70039).
2. D-Mannose 6-phosphate <=> D-Mannose 1-phosphate (R01818, EC 5.4.2.8). Catalysed by phosphomannomutase: pmmA (BN44_70041).
3. D-Mannose 1-phosphate => GDP-mannose. GTP + D-Mannose 1-phosphate <=> Diphosphate + GDP-mannose (R00885, EC 2.7.7.13). Catalysed by mannose-1-phosphate guanylyltransferase: manB (BN44_70051).

GDP-D-Rha biosynthesis, GDP-Man => GDP-D-Rha (module M01018, complete in this genome)
1. GDP-mannose => GDP-4-dehydro-6-deoxy-D-mannose. GDP-mannose <=> GDP-4-dehydro-6-deoxy-D-mannose + H2O (R00888, EC 4.2.1.47). Catalysed by GDPmannose 4,6-dehydratase: gmd (BN44_20074).
2. GDP-4-dehydro-6-deoxy-D-mannose <=> GDP-6-deoxy-D-mannose. GDP-6-deoxy-D-mannose + NAD+ <=> GDP-4-dehydro-6-deoxy-D-mannose + NADH + H+ (R03397, EC 1.1.1.281). Catalysed by GDP-4-dehydro-6-deoxy-D-mannose reductase: gca (BN44_10135). Alternatively: GDP-6-deoxy-D-mannose + NADP+ <=> GDP-4-dehydro-6-deoxy-D-mannose + NADPH + H+ (R03399, EC 1.1.1.281). Catalysed by GDP-4-dehydro-6-deoxy-D-mannose reductase: gca.

Further reactions
- GDP-4-dehydro-6-deoxy-D-mannose => GDP-L-fucose. GDP-L-fucose + NADP+ <=> GDP-4-dehydro-6-deoxy-D-mannose + NADPH + H+ (R05692, EC 1.1.1.271). Catalysed by GDP-L-fucose synthase: epiA (BN44_20075).
- D-Fructose 6-phosphate => D-Fructose 1,6-bisphosphate. ATP + D-Fructose 6-phosphate <=> ADP + D-Fructose 1,6-bisphosphate (R00756, EC 2.7.1.11). Catalysed by 6-phosphofructokinase 2: pfkB (BN44_40319); ATP-dependent phosphofructokinase / diphosphate-dependent phosphofructokinase: pfkA (BN44_60498).
- D-Fructose 1,6-bisphosphate => D-Fructose 6-phosphate. D-Fructose 1,6-bisphosphate + H2O <=> D-Fructose 6-phosphate + Orthophosphate (R00762, EC 3.1.3.11). Catalysed by fructose-1,6-bisphosphatase II: BN44_11223; fructose-bisphosphatase: gpm (BN44_60734).
- D-Fructose 6-phosphate <=> D-Fructose 1,6-bisphosphate. Diphosphate + D-Fructose 6-phosphate <=> Orthophosphate + D-Fructose 1,6-bisphosphate (R00764, EC 2.7.1.90). Catalysed by ATP-dependent phosphofructokinase / diphosphate-dependent phosphofructokinase: pfkA.
- D-Fructose 1,6-bisphosphate <=> D-Glyceraldehyde 3-phosphate. D-Fructose 1,6-bisphosphate <=> Glycerone phosphate + D-Glyceraldehyde 3-phosphate (R01068, EC 4.1.2.13). Catalysed by fructose-bisphosphate aldolase, class II: fba (BN44_10404).
- D-Glyceraldehyde 3-phosphate <=> Glycerone phosphate (R01015, EC 5.3.1.1). Catalysed by triosephosphate isomerase (TIM): tpi (BN44_11614).
- D-Fructose 1-phosphate <=> Glycerone phosphate + D-Glyceraldehyde (R02568, EC 4.1.2.13). Catalysed by fructose-bisphosphate aldolase, class II: fba.
- L-Fuculose 1-phosphate => (S)-Lactaldehyde + Glycerone phosphate. L-Fuculose 1-phosphate <=> Glycerone phosphate + (S)-Lactaldehyde (R02262, EC 4.1.2.17). Catalysed by L-fuculose-phosphate aldolase: fucA (BN44_10805).
- D-Allose 6-phosphate <=> D-Allulose 6-phosphate (R09030, EC 5.3.1.6). Catalysed by ribose 5-phosphate isomerase B: rpiB (BN44_50449).

Modules complete in this genome
- GDP-L-Fuc biosynthesis, GDP-Man => GDP-L-Fuc (M01016)
- GDP-Man biosynthesis, Fru-6P => GDP-Man (M01000)
- GDP-D-Rha biosynthesis, GDP-Man => GDP-D-Rha (M01018)
